filtered-Reactions.tbl (DriesClose/Validation-PaRMMoSaHN): seleno-amino acid detoxification and volatilization I
Organism: an organism or community that the file does not name
4 reactions and 7 genes.

1. L-methionine methanethiol-lyase (deaminating;2-oxobutanoate-forming) (rxn00456_c0), EC 4.4.1.11
   H2O + L-Methionine → NH3 + MTTL + 2-Oxobutyrate  (cytosol)
   Genes: HFBJIN_01355 or HFBJIN_01360 or HFBJIN_03310 or HFBJIN_03375 or HFBJIN_03410 or HFBJIN_04290 or HFBJIN_18215

2. Selenomethionine methanethiol-lyase (deaminating) (rxn03263_c0), EC 4.4.1.11
   H2O + Selenomethionine ⇌ NH3 + 2-Oxobutyrate + Methaneselenol  (cytosol)
   Genes: HFBJIN_01355 or HFBJIN_01360 or HFBJIN_03310 or HFBJIN_03375 or HFBJIN_03410 or HFBJIN_04290 or HFBJIN_18215

3. L-methionine methanethiol-lyase (rxn14359_c0), EC 4.4.1.11
   L-Methionine ⇌ MTTL + 2-Aminobut-2-enoate  (cytosol)
   Genes: HFBJIN_01355 or HFBJIN_01360 or HFBJIN_03310 or HFBJIN_03375 or HFBJIN_03410 or HFBJIN_04290 or HFBJIN_18215

4. 2-Aminobut-2-enoate aminohydrolase (spontaneous) (rxn14167_c0), EC 4.4.1.2
   H2O + 2-Aminobut-2-enoate → NH3 + 2-Oxobutyrate  (cytosol)
   Genes: HFBJIN_01355 or HFBJIN_01360 or HFBJIN_03310 or HFBJIN_03375 or HFBJIN_03410 or HFBJIN_04290 or HFBJIN_18215